Nucleotide salvage pathway in Escherichia coli B185
Subsystem of AGORA2 Escherichia coli B185, a genome-scale metabolic model of Escherichia coli B185, version 2.01. It holds 4 reactions and 6 genes.

reaction | equation | compartment | EC | gene rule | PMID
ADPT: Adenine Phosphoribosyltransferase | Adenine + 5-Phospho-alpha-D-ribose 1-diphosphate → AMP + Diphosphate | cytosol | 2.4.2.7, 2.4.2.8 | WP_000127356.1 or ECDG_RS21460 | -
GUAPRT: Guanine Phosphoribosyltransferase | Guanine + 5-Phospho-alpha-D-ribose 1-diphosphate → GMP + Diphosphate | cytosol | 2.4.2.22, 2.4.2.7, 2.4.2.8 | ECDG_RS00470 or ECDG_RS22440 | -
HXPRT: Hypoxanthine Phosphoribosyltransferase (Hypoxanthine) | Hypoxanthine + 5-Phospho-alpha-D-ribose 1-diphosphate → IMP + Diphosphate | cytosol | 2.4.2.8 | ECDG_RS00470 | -
UPPRT: uracil phosphoribosyltransferase | 5-Phospho-alpha-D-ribose 1-diphosphate + uracil → Diphosphate + UMP | cytosol | 2.4.2.9 | (WP_001295473.1 or ECDG_RS11455) and unknown gene | -